A KEGG organism pathway
Organism: Vibrio tarriae (Prokaryotes > Bacteria > other Gammaproteobacteria > Vibrio)
Genes are placed on KEGG's reference pathway by orthology. The organism may not use every step.
Only part of this genome's gene assignments is listed here. (part 7 of 7)

## Further reactions
- D-Gal alpha 1->6D-Gal alpha 1->6D-Glucose <=> D-Galactose. D-Gal alpha 1->6D-Gal alpha 1->6D-Glucose + H2O <=> D-Galactose + Melibiose (R05549, EC 3.2.1.22). Catalysed by alpha-galactosidase: CEQ48_10615.
- Raffinose <=> Stachyose. Stachyose + H2O <=> Raffinose + D-Galactose (R03634, EC 3.2.1.22). Catalysed by alpha-galactosidase: CEQ48_10615.
- sn-Glycerol 3-phosphate <=> Glycerone phosphate. sn-Glycerol 3-phosphate + NAD+ <=> Glycerone phosphate + NADH + H+ (R00842, EC 1.1.1.94). Catalysed by glycerol-3-phosphate dehydrogenase (NAD(P)+): CEQ48_05770.
- sn-Glycerol 3-phosphate <=> Glycerone phosphate. sn-Glycerol 3-phosphate + NADP+ <=> Glycerone phosphate + NADPH + H+ (R00844, EC 1.1.1.94). Catalysed by glycerol-3-phosphate dehydrogenase (NAD(P)+): CEQ48_05770.
- sn-Glycerol 3-phosphate <=> Glycerol. ATP + Glycerol <=> ADP + sn-Glycerol 3-phosphate (R00847, EC 2.7.1.30). Catalysed by glycerol kinase: glpK (CEQ48_04690).
- sn-Glycerol 3-phosphate <=> Glycerone phosphate. sn-Glycerol 3-phosphate + FAD <=> Glycerone phosphate + FADH2 (R00848, EC 1.1.5.3). Catalysed by glycerol-3-phosphate dehydrogenase: CEQ48_04680; glycerol-3-phosphate dehydrogenase subunit B: CEQ48_04675; glycerol-3-phosphate dehydrogenase subunit C: glpC (CEQ48_04670).
- sn-Glycerol 3-phosphate <=> 1-Acyl-sn-glycerol 3-phosphate. Acyl phosphate + sn-Glycerol 3-phosphate <=> 1-Acyl-sn-glycerol 3-phosphate + Orthophosphate (R12241, EC 2.3.1.275). Catalysed by acyl phosphate:glycerol-3-phosphate acyltransferase: CEQ48_16255.
- 1,2-Diacyl-sn-glycerol <=> Phosphatidate. ATP + 1,2-Diacyl-sn-glycerol <=> ADP + Phosphatidate (R02240, EC 2.7.1.107). Catalysed by diacylglycerol kinase (ATP): CEQ48_04825.
- N-Acetyl-D-glucosamine 6-phosphate <=> D-Glucosamine 6-phosphate. N-Acetyl-D-glucosamine 6-phosphate + H2O <=> D-Glucosamine 6-phosphate + Acetate (R02059, EC 3.5.1.25). Catalysed by N-acetylglucosamine-6-phosphate deacetylase: CEQ48_13935.
- N-Acetyl-D-glucosamine 6-phosphate <=> N-Acetyl-D-mannosamine 6-phosphate (R02087, EC 5.1.3.9). Catalysed by N-acylglucosamine-6-phosphate 2-epimerase: CEQ48_09910.
- N-Acetyl-D-glucosamine 6-phosphate <=> N-Acetylmuramic acid 6-phosphate. (R)-Lactate + N-Acetyl-D-glucosamine 6-phosphate <=> N-Acetylmuramic acid 6-phosphate + H2O (R08555, EC 4.2.1.126). Catalysed by N-acetylmuramic acid 6-phosphate etherase: murQ (CEQ48_04205), murQ (CEQ48_15420), murQ (CEQ48_18245).
- Lactosylceramide <=> Globotriaosylceramide. H2O + Globotriaosylceramide <=> D-Galactose + Lactosylceramide (R05961, EC 3.2.1.22). Catalysed by alpha-galactosidase: CEQ48_10615.
- Globotriaosylceramide <=> Globoside. H2O + Globoside <=> N-Acetyl-D-galactosamine + Globotriaosylceramide (R05963, EC 3.2.1.52). Catalysed by hexosaminidase: CEQ48_07860, CEQ48_15795.
- GM3 <=> GM2. GM2 + H2O <=> GM3 + N-Acetyl-D-galactosamine (R06004, EC 3.2.1.52). Catalysed by hexosaminidase: CEQ48_07860, CEQ48_15795.
- 5-Dehydro-4-deoxy-D-glucuronate <=> (4S)-4,6-Dihydroxy-2,5-dioxohexanoate (R04383, EC 5.3.1.17). Catalysed by 4-deoxy-L-threo-5-hexosulose-uronate ketol-isomerase: CEQ48_01580.
- CDP-diacylglycerol <=> Phosphatidylglycerophosphate. CDP-diacylglycerol + sn-Glycerol 3-phosphate <=> CMP + Phosphatidylglycerophosphate (R01801, EC 2.7.8.5). Catalysed by CDP-diacylglycerol---glycerol-3-phosphate 3-phosphatidyltransferase: pgsA (CEQ48_12695).
- Phosphatidylglycerophosphate <=> Phosphatidylglycerol. Phosphatidylglycerophosphate + H2O <=> Phosphatidylglycerol + Orthophosphate (R02029, EC 3.1.3.27). Catalysed by phosphatidylglycerophosphatase A: CEQ48_07645; phosphatidylglycerophosphatase B: CEQ48_02670.
- Cardiolipin <=> Phosphatidylglycerol. 2 Phosphatidylglycerol <=> Cardiolipin + Glycerol (R07390, EC 2.7.8.-). Catalysed by cardiolipin synthase A/B: cls (CEQ48_10715).
- D-Glucose 6-phosphate <=> D-Fructose 6-phosphate (R00771, EC 5.3.1.9). Catalysed by glucose-6-phosphate isomerase: CEQ48_17125.
- Lactosylceramide <=> Glucosylceramide. Lactosylceramide + H2O <=> Glucosylceramide + D-Galactose (R03355, EC 3.2.1.23). Catalysed by beta-galactosidase: lacZ.
- Lactosylceramide sulfate <=> Gangliotriaosylceramide-II3 sulfate. Gangliotriaosylceramide-II3 sulfate + H2O <=> Lactosylceramide sulfate + N-Acetyl-D-galactosamine (R12963, EC 3.2.1.52). Catalysed by hexosaminidase: CEQ48_07860, CEQ48_15795.
- Glutathione <=> Cys-Gly. Glutathione + H2O <=> Cys-Gly + L-Glutamate (R00494, EC 3.4.19.13). Catalysed by gamma-glutamyltranspeptidase / glutathione hydrolase: ggt (CEQ48_18275).
- Cys-Gly <=> Glycine + L-Cysteine. Cys-Gly + H2O <=> L-Cysteine + Glycine (R00899, EC 3.4.11.1, 3.4.11.2, 3.4.11.23). Catalysed by leucyl aminopeptidase: CEQ48_06510; aminopeptidase N: CEQ48_11550; PepB aminopeptidase: CEQ48_15095.
- Glutathione <=> (5-L-Glutamyl)-L-amino acid. Glutathione + L-Amino acid <=> Cys-Gly + (5-L-Glutamyl)-L-amino acid (R01262, EC 2.3.2.2). Catalysed by gamma-glutamyltranspeptidase / glutathione hydrolase: ggt.
- R-S-Glutathione <=> R-S-Cysteinylglycine. R-S-Glutathione + H2O <=> R-S-Cysteinylglycine + L-Glutamate (R03916, EC 2.3.2.2). Catalysed by gamma-glutamyltranspeptidase / glutathione hydrolase: ggt.
- R-S-Cysteinylglycine <=> S-Substituted L-cysteine. R-S-Cysteinylglycine + H2O <=> S-Substituted L-cysteine + Glycine (R04951, EC 3.4.11.1, 3.4.11.2, 3.4.11.23). Catalysed by leucyl aminopeptidase: CEQ48_06510; aminopeptidase N: CEQ48_11550; PepB aminopeptidase: CEQ48_15095.
- Glutathione disulfide <=> Glutathione. 2 Glutathione + NADP+ <=> Glutathione disulfide + NADPH + H+ (R00115, EC 1.8.1.7). Catalysed by glutathione reductase (NADPH): CEQ48_18305.
- Glutathione disulfide <=> Glutathione. 2 Glutathione + ROOH <=> Glutathione disulfide + H2O + ROH (R12578, EC 1.11.1.27). Catalysed by glutathione-dependent peroxiredoxin: CEQ48_05830; glutaredoxin/glutathione-dependent peroxiredoxin: CEQ48_11990.
- 4-Hydroxy-2-oxoglutarate <=> Glyoxylate. 4-Hydroxy-2-oxoglutarate <=> Pyruvate + Glyoxylate (R00470, EC 4.1.3.42). Catalysed by 2-dehydro-3-deoxyphosphogluconate aldolase / (4S)-4-hydroxy-2-oxoglutarate aldolase: CEQ48_01570, CEQ48_17630.
- L-Asparagine <=> L-Aspartate. L-Asparagine + H2O <=> L-Aspartate + Ammonia (R00485, EC 3.5.1.1). Catalysed by L-asparaginase: CEQ48_09010; L-asparaginase / beta-aspartyl-peptidase: CEQ48_06000.
- L-Asparagine <=> L-Aspartate. ATP + L-Aspartate + L-Glutamine + H2O <=> AMP + Diphosphate + L-Asparagine + L-Glutamate (R00578, EC 6.3.5.4). Catalysed by asparagine synthase (glutamine-hydrolysing): asnB (CEQ48_13950).
- ITP <=> IDP. ITP + H2O <=> IDP + Orthophosphate (R00719, EC 3.6.1.73). Catalysed by inosine/xanthosine triphosphatase: CEQ48_15365.
- ITP <=> IMP. ITP + H2O <=> IMP + Diphosphate (R00720, EC 3.6.1.66). Catalysed by XTP/dITP diphosphohydrolase: CEQ48_16535; nucleoside triphosphate diphosphatase: CEQ48_06790.
- ITP <=> IDP. ATP + IDP <=> ADP + ITP (R00722, EC 2.7.4.6). Catalysed by nucleoside-diphosphate kinase: CEQ48_15090.
- Ethanol <=> Acetaldehyde. Ethanol + NAD+ <=> Acetaldehyde + NADH + H+ (R00754, EC 1.1.1.1). Catalysed by S-(hydroxymethyl)glutathione dehydrogenase / alcohol dehydrogenase: CEQ48_14575; acetaldehyde dehydrogenase / alcohol dehydrogenase: CEQ48_08795.
- D-Ribose <=> D-Ribose 5-phosphate. ATP + D-Ribose <=> ADP + D-Ribose 5-phosphate (R01051, EC 2.7.1.15). Catalysed by ribokinase: CEQ48_02025.
- ADP-ribose <=> D-Ribose 5-phosphate. ADP-ribose + H2O <=> AMP + D-Ribose 5-phosphate (R01054, EC 3.6.1.13, 3.6.1.-). Catalysed by ADP-ribose diphosphatase: CEQ48_04595, CEQ48_06860; ADP compounds hydrolase: CEQ48_19720.
- Butanal <=> Butanoyl-CoA. Butanal + CoA + NAD+ <=> Butanoyl-CoA + NADH + H+ (R01172, EC 1.2.1.10). Catalysed by acetaldehyde dehydrogenase / alcohol dehydrogenase: CEQ48_08795.
- O-Acetyl-L-homoserine <=> L-Homocysteine. O-Acetyl-L-homoserine + Hydrogen sulfide <=> L-Homocysteine + Acetate (R01287, EC 2.5.1.49). Catalysed by O-acetylhomoserine (thiol)-lyase: CEQ48_03735.
- Cob(I)alamin <=> Cobamide coenzyme. ATP + Cob(I)alamin <=> Triphosphate + Cobamide coenzyme (R01492, EC 2.5.1.17). Catalysed by cob(I)alamin adenosyltransferase: cobO.
- Deoxycytidine <=> dCMP. dCMP + H2O <=> Deoxycytidine + Orthophosphate (R01664, EC 3.1.3.5, 3.1.3.89, 3.1.3.-). Catalysed by 5'-nucleotidase: CEQ48_05320; 5'/3'-nucleotidase: CEQ48_16210; 5'-deoxynucleotidase: CEQ48_09090; pyrimidine 5'-nucleotidase: CEQ48_00220; 5'-nucleotidase / UDP-sugar diphosphatase: ushA.
- Pyridoxal <=> Pyridoxamine. Pyridoxamine + H2O + Oxygen <=> Pyridoxal + Ammonia + Hydrogen peroxide (R01710, EC 1.4.3.5). Catalysed by pyridoxamine 5'-phosphate oxidase: pdxH.
- Pyridoxal <=> Pyridoxine. Pyridoxine + Oxygen <=> Pyridoxal + Hydrogen peroxide (R01711, EC 1.4.3.5). Catalysed by pyridoxamine 5'-phosphate oxidase: pdxH.
- (R)-S-Lactoylglutathione <=> (R)-Lactate. (R)-S-Lactoylglutathione + H2O <=> Glutathione + (R)-Lactate (R01736, EC 3.1.2.6). Catalysed by hydroxyacylglutathione hydrolase: gloB (CEQ48_07775), CEQ48_12380.
- O-Acetyl-L-homoserine <=> L-Homoserine. Acetyl-CoA + L-Homoserine <=> CoA + O-Acetyl-L-homoserine (R01776, EC 2.3.1.31). Catalysed by homoserine O-succinyltransferase/O-acetyltransferase: CEQ48_11025.
- D-Glucosamine <=> D-Glucosamine 6-phosphate. ATP + D-Glucosamine <=> ADP + D-Glucosamine 6-phosphate (R01961, EC 2.7.1.8). Catalysed by glucosamine kinase: CEQ48_15790.
- O-Acetyl-L-homoserine <=> L-Homocysteine. O-Acetyl-L-homoserine + Thiosulfate + Thioredoxin + H+ <=> L-Homocysteine + Sulfite + Thioredoxin disulfide + Acetate (R02026). Catalysed by cystathionine gamma-synthase: metB; O-acetylhomoserine (thiol)-lyase: CEQ48_03735.
- D-Mannitol 1-phosphate <=> D-Fructose 6-phosphate. D-Mannitol 1-phosphate + NAD+ <=> D-Fructose 6-phosphate + NADH + H+ (R00758, EC 1.1.1.17). Catalysed by mannitol-1-phosphate 5-dehydrogenase: CEQ48_03270.
- Nicotinamide-beta-riboside <=> Nicotinamide. Nicotinamide-beta-riboside + Orthophosphate <=> Nicotinamide + alpha-D-Ribose 1-phosphate (R02294, EC 2.4.2.1). Catalysed by purine-nucleoside phosphorylase: deoD.
- Nicotinamide-beta-riboside <=> Nicotinamide D-ribonucleotide. Nicotinamide D-ribonucleotide + H2O <=> Nicotinamide-beta-riboside + Orthophosphate (R02323, EC 3.1.3.5). Catalysed by 5'-nucleotidase: CEQ48_05320; 5'/3'-nucleotidase: CEQ48_16210; 5'-nucleotidase / UDP-sugar diphosphatase: ushA.
- Nicotinamide D-ribonucleotide <=> NAD+. NAD+ + H2O <=> AMP + Nicotinamide D-ribonucleotide (R00103, EC 3.6.1.22, 3.6.1.9). Catalysed by NAD+ diphosphatase: CEQ48_17380; nucleoside triphosphate diphosphatase: CEQ48_06790.
- Nicotinamide D-ribonucleotide <=> NAD+. ATP + Nicotinamide D-ribonucleotide <=> Diphosphate + NAD+ (R00137, EC 2.7.7.18). Catalysed by nicotinate-nucleotide adenylyltransferase: CEQ48_04065.
- Nicotinamide D-ribonucleotide <=> Nicotinate D-ribonucleotide. Nicotinamide D-ribonucleotide + H2O <=> Nicotinate D-ribonucleotide + Ammonia (R02322, EC 3.5.1.42). Catalysed by nicotinamide-nucleotide amidase: CEQ48_16160.
- Deoxycytidine <=> Deoxyuridine. Deoxycytidine + H2O <=> Deoxyuridine + Ammonia (R02485, EC 3.5.4.5). Catalysed by cytidine deaminase: CEQ48_12615.
- Deoxyuridine <=> dUMP. ATP + Deoxyuridine <=> ADP + dUMP (R02099, EC 2.7.1.21). Catalysed by thymidine kinase: CEQ48_12930.
- Deoxyuridine <=> dUMP. dUMP + H2O <=> Deoxyuridine + Orthophosphate (R02102, EC 3.1.3.5, 3.1.3.89, 3.1.3.-). Catalysed by 5'-nucleotidase: CEQ48_05320; 5'/3'-nucleotidase: CEQ48_16210; 5'-deoxynucleotidase: CEQ48_09090; pyrimidine 5'-nucleotidase: CEQ48_00220; 5'-nucleotidase / UDP-sugar diphosphatase: ushA.
- Deoxyuridine <=> Uracil. Deoxyuridine + Orthophosphate <=> Uracil + 2-Deoxy-D-ribose 1-phosphate (R02484, EC 2.4.2.3, 2.4.2.4, 2.4.2.1). Catalysed by uridine phosphorylase: CEQ48_13750; thymidine phosphorylase: deoA; purine-nucleoside phosphorylase: deoD.
- (R)-S-Lactoylglutathione <=> Methylglyoxal. (R)-S-Lactoylglutathione <=> Glutathione + Methylglyoxal (R02530, EC 4.4.1.5). Catalysed by lactoylglutathione lyase: CEQ48_08950, gloA (CEQ48_13865).
- Mannitol <=> D-Mannitol 1-phosphate. Protein N(pi)-phospho-L-histidine + Mannitol <=> Protein histidine + D-Mannitol 1-phosphate (R02704, EC 2.7.1.197). Catalysed by mannitol PTS system EIICBA or EIICB component: CEQ48_03275.
- beta-D-Fructose 6-phosphate <=> alpha-D-Glucose 6-phosphate. alpha-D-Glucose 6-phosphate <=> beta-D-Fructose 6-phosphate (R02740, EC 5.3.1.9). Catalysed by glucose-6-phosphate isomerase: CEQ48_17125.
- 2-Deoxy-D-ribose 1-phosphate <=> 2-Deoxy-D-ribose 5-phosphate (R02749, EC 5.4.2.7). Catalysed by phosphopentomutase: CEQ48_07275.
- 2-Deoxy-D-ribose 5-phosphate <=> D-Glyceraldehyde 3-phosphate. 2-Deoxy-D-ribose 5-phosphate <=> D-Glyceraldehyde 3-phosphate + Acetaldehyde (R01066, EC 4.1.2.4). Catalysed by deoxyribose-phosphate aldolase: CEQ48_07265.
- 2-Deoxy-D-ribose 5-phosphate <=> Deoxyribose. 2-Deoxy-D-ribose 5-phosphate + ADP <=> Deoxyribose + ATP (R02750, EC 2.7.1.15). Catalysed by ribokinase: CEQ48_02025.
- 3-Oxoacyl-[acyl-carrier protein] <=> (3R)-3-Hydroxyacyl-[acyl-carrier protein]. (3R)-3-Hydroxyacyl-[acyl-carrier protein] + NADP+ <=> 3-Oxoacyl-[acyl-carrier protein] + NADPH + H+ (R02767, EC 1.1.1.100). Catalysed by 3-oxoacyl-[acyl-carrier protein] reductase: CEQ48_04345, fabG.
- (3R)-3-Hydroxyacyl-[acyl-carrier protein] <=> trans-2,3-Dehydroacyl-[acyl-carrier protein]. (3R)-3-Hydroxyacyl-[acyl-carrier protein] <=> trans-2,3-Dehydroacyl-[acyl-carrier protein] + H2O (R10208, EC 4.2.1.59). Catalysed by 3-hydroxyacyl-[acyl-carrier protein] dehydratase / trans-2-decenoyl-[acyl-carrier protein] isomerase: CEQ48_11605; 3-hydroxyacyl-[acyl-carrier-protein] dehydratase: fabZ.
- UDP-N-acetylmuramoyl-L-alanine <=> UDP-N-acetylmuramoyl-L-alanyl-D-glutamate. ATP + UDP-N-acetylmuramoyl-L-alanine + D-Glutamate <=> ADP + Orthophosphate + UDP-N-acetylmuramoyl-L-alanyl-D-glutamate (R02783, EC 6.3.2.9). Catalysed by UDP-N-acetylmuramoylalanine--D-glutamate ligase: CEQ48_07015.
- UDP-N-acetylmuramoyl-L-alanyl-gamma-D-glutamyl-L-lysine <=> UDPMurNAc(oyl-L-Ala-D-gamma-Glu-L-Lys-D-Ala-D-Ala). ATP + UDP-N-acetylmuramoyl-L-alanyl-gamma-D-glutamyl-L-lysine + D-Alanyl-D-alanine <=> ADP + Orthophosphate + UDPMurNAc(oyl-L-Ala-D-gamma-Glu-L-Lys-D-Ala-D-Ala) (R04573, EC 6.3.2.10). Catalysed by UDP-N-acetylmuramoyl-tripeptide--D-alanyl-D-alanine ligase: murF.
- UDPMurNAc(oyl-L-Ala-D-gamma-Glu-L-Lys-D-Ala-D-Ala) <=> MurAc(oyl-L-Ala-D-gamma-Glu-L-Lys-D-Ala-D-Ala)-diphospho-undecaprenol. UDPMurNAc(oyl-L-Ala-D-gamma-Glu-L-Lys-D-Ala-D-Ala) + di-trans,poly-cis-Undecaprenyl phosphate <=> UMP + MurAc(oyl-L-Ala-D-gamma-Glu-L-Lys-D-Ala-D-Ala)-diphospho-undecaprenol (R05629, EC 2.7.8.13). Catalysed by phospho-N-acetylmuramoyl-pentapeptide-transferase: CEQ48_07010.
- MurAc(oyl-L-Ala-D-gamma-Glu-L-Lys-D-Ala-D-Ala)-diphospho-undecaprenol <=> Undecaprenyl-diphospho-N-acetylmuramoyl-(N-acetylglucosamine)-L-alanyl-gamma-D-glutamyl-L-lysyl-D-alanyl-D-alanine. MurAc(oyl-L-Ala-D-gamma-Glu-L-Lys-D-Ala-D-Ala)-diphospho-undecaprenol + UDP-N-acetyl-alpha-D-glucosamine <=> Undecaprenyl-diphospho-N-acetylmuramoyl-(N-acetylglucosamine)-L-alanyl-gamma-D-glutamyl-L-lysyl-D-alanyl-D-alanine + UDP (R05662, EC 2.4.1.227). Catalysed by UDP-N-acetylglucosamine--N-acetylmuramyl-(pentapeptide) pyrophosphoryl-undecaprenol N-acetylglucosamine transferase: murG.
- XTP <=> Xanthosine 5'-phosphate. XTP + H2O <=> Xanthosine 5'-phosphate + Diphosphate (R02720, EC 3.6.1.66). Catalysed by XTP/dITP diphosphohydrolase: CEQ48_16535.
- Pantetheine <=> Pantetheine 4'-phosphate. ATP + Pantetheine <=> ADP + Pantetheine 4'-phosphate (R02971, EC 2.7.1.33). Catalysed by type I pantothenate kinase: CEQ48_17455.
- UDP-N-acetylmuramoyl-L-alanine <=> UDP-N-acetylmuramate. ATP + UDP-N-acetylmuramate + L-Alanine <=> ADP + Orthophosphate + UDP-N-acetylmuramoyl-L-alanine (R03193, EC 6.3.2.8). Catalysed by UDP-N-acetylmuramate--alanine ligase: CEQ48_07030.
- O-Acetyl-L-homoserine <=> L-Cystathionine. O-Acetyl-L-homoserine + L-Cysteine <=> L-Cystathionine + Acetate (R03217, EC 2.5.1.48). Catalysed by cystathionine gamma-synthase: metB.
- 2',3'-Cyclic AMP <=> 3'-AMP. 2',3'-Cyclic AMP + H2O <=> 3'-AMP (R03537, EC 3.1.4.16). Catalysed by 2',3'-cyclic-nucleotide 2'-phosphodiesterase / 3'-nucleotidase: cpdB (CEQ48_06210).
- 3'-AMP <=> Adenosine. 3'-AMP + H2O <=> Adenosine + Orthophosphate (R01562, EC 3.1.3.6). Catalysed by 2',3'-cyclic-nucleotide 2'-phosphodiesterase / 3'-nucleotidase: cpdB; 5'/3'-nucleotidase: CEQ48_16210.
- 2',3'-Cyclic UMP <=> 3'-UMP. 2',3'-Cyclic UMP + H2O <=> 3'-UMP (R03538, EC 3.1.4.16). Catalysed by 2',3'-cyclic-nucleotide 2'-phosphodiesterase / 3'-nucleotidase: cpdB.
- 3'-UMP <=> Uridine. 3'-UMP + H2O <=> Uridine + Orthophosphate (R01877, EC 3.1.3.6). Catalysed by 2',3'-cyclic-nucleotide 2'-phosphodiesterase / 3'-nucleotidase: cpdB; 5'/3'-nucleotidase: CEQ48_16210.
- Carbamate <=> Carbamoyl phosphate. ATP + Carbamate <=> ADP + Carbamoyl phosphate (R01395, EC 6.3.5.5). Catalysed by carbamoyl-phosphate synthase large subunit: carB; carbamoyl-phosphate synthase small subunit: CEQ48_07080.
- Glutaminyl-tRNA <=> L-Glutamine. ATP + L-Glutamine + tRNA(Gln) <=> AMP + Diphosphate + Glutaminyl-tRNA (R03652, EC 6.1.1.18). Catalysed by glutaminyl-tRNA synthetase: CEQ48_13925.
- Phylloquinone <=> Phylloquinol. Phylloquinone + NADH + H+ <=> Phylloquinol + NAD+ (R03816, EC 1.6.5.2). Catalysed by NAD(P)H dehydrogenase (quinone): wrbA, CEQ48_08170.
- 2',3'-Cyclic CMP <=> 3'-CMP. 2',3'-Cyclic CMP + H2O <=> 3'-CMP (R03929, EC 3.1.4.16). Catalysed by 2',3'-cyclic-nucleotide 2'-phosphodiesterase / 3'-nucleotidase: cpdB.
- 3'-CMP <=> Cytidine. 3'-CMP + H2O <=> Cytidine + Orthophosphate (R02370, EC 3.1.3.6). Catalysed by 2',3'-cyclic-nucleotide 2'-phosphodiesterase / 3'-nucleotidase: cpdB; 5'/3'-nucleotidase: CEQ48_16210.
- 3-Hydroxyisovaleryl-CoA <=> 3-Methylcrotonyl-CoA. 3-Hydroxyisovaleryl-CoA <=> 3-Methylcrotonyl-CoA + H2O (R04137, EC 4.2.1.17). Catalysed by 3-hydroxyacyl-CoA dehydrogenase / enoyl-CoA hydratase / 3-hydroxybutyryl-CoA epimerase: CEQ48_13675; 3-hydroxyacyl-CoA dehydrogenase / enoyl-CoA hydratase / 3-hydroxybutyryl-CoA epimerase / enoyl-CoA isomerase: fadB.
- 2-Aminoethylphosphonate <=> Phosphonoacetaldehyde. 2-Aminoethylphosphonate + Pyruvate <=> Phosphonoacetaldehyde + L-Alanine (R04152, EC 2.6.1.37). Catalysed by 2-aminoethylphosphonate-pyruvate transaminase: phnW (CEQ48_00200).
- Globoside <=> alpha-D-Galactosyl-(1->4)-beta-D-galactosyl-(1->4)-beta-D-glucosyl-(1<->1)-ceramide. alpha-D-Galactosyl-(1->4)-beta-D-galactosyl-(1->4)-beta-D-glucosyl-(1<->1)-ceramide + N-Acetyl-D-galactosamine <=> Globoside + H2O (R04184, EC 3.2.1.52). Catalysed by hexosaminidase: CEQ48_07860, CEQ48_15795.
- alpha-D-Galactosyl-(1->4)-beta-D-galactosyl-(1->4)-beta-D-glucosyl-(1<->1)-ceramide <=> Lactosylceramide. alpha-D-Galactosyl-(1->4)-beta-D-galactosyl-(1->4)-beta-D-glucosyl-(1<->1)-ceramide + H2O <=> D-Galactose + Lactosylceramide (R03618, EC 3.2.1.22). Catalysed by alpha-galactosidase: CEQ48_10615.
- (2S,3S)-3-Hydroxy-2-methylbutanoyl-CoA <=> 2-Methylacetoacetyl-CoA. (2S,3S)-3-Hydroxy-2-methylbutanoyl-CoA + NAD+ <=> 2-Methylacetoacetyl-CoA + NADH + H+ (R04203, EC 1.1.1.35). Catalysed by 3-hydroxyacyl-CoA dehydrogenase / enoyl-CoA hydratase / 3-hydroxybutyryl-CoA epimerase: CEQ48_13675; 3-hydroxyacyl-CoA dehydrogenase / enoyl-CoA hydratase / 3-hydroxybutyryl-CoA epimerase / enoyl-CoA isomerase: fadB.
- (2S,3S)-3-Hydroxy-2-methylbutanoyl-CoA <=> 2-Methylbut-2-enoyl-CoA. (2S,3S)-3-Hydroxy-2-methylbutanoyl-CoA <=> 2-Methylbut-2-enoyl-CoA + H2O (R04204, EC 4.2.1.17). Catalysed by 3-hydroxyacyl-CoA dehydrogenase / enoyl-CoA hydratase / 3-hydroxybutyryl-CoA epimerase: CEQ48_13675; 3-hydroxyacyl-CoA dehydrogenase / enoyl-CoA hydratase / 3-hydroxybutyryl-CoA epimerase / enoyl-CoA isomerase: fadB.
- N-Acetyl-D-galactosaminyl-(N-acetylneuraminyl)-D-galactosyl-D-glucosylceramide <=> GM3. N-Acetyl-D-galactosaminyl-(N-acetylneuraminyl)-D-galactosyl-D-glucosylceramide + H2O <=> GM3 + N-Acetyl-D-galactosamine (R04586, EC 3.2.1.52). Catalysed by hexosaminidase: CEQ48_07860, CEQ48_15795.
- L-Selenocysteine <=> L-Selenocystathionine. O-Phosphorylhomoserine + L-Selenocysteine <=> L-Selenocystathionine + Orthophosphate (R04944, EC 2.5.1.48). Catalysed by cystathionine gamma-synthase: metB.
- L-Selenocystathionine <=> Selenohomocysteine. L-Selenocystathionine + H2O <=> Selenohomocysteine + Ammonia + Pyruvate (R04941, EC 4.4.1.13). Catalysed by cysteine-S-conjugate beta-lyase: CEQ48_10710.
- Selenohomocysteine <=> L-Selenomethionine. Selenohomocysteine + 5-Methyltetrahydropteroyltri-L-glutamate <=> L-Selenomethionine + Tetrahydropteroyltri-L-glutamate (R09365, EC 2.1.1.13, 2.1.1.14). Catalysed by 5-methyltetrahydrofolate--homocysteine methyltransferase: CEQ48_17000; 5-methyltetrahydropteroyltriglutamate--homocysteine methyltransferase: metE.
- L-Selenomethionine <=> Selenomethionyl-tRNA(Met). ATP + L-Selenomethionine + tRNA(Met) <=> AMP + Diphosphate + Selenomethionyl-tRNA(Met) (R04773, EC 6.1.1.10). Catalysed by methionyl-tRNA synthetase: metG (CEQ48_13735).
- L-Selenocysteine <=> L-Selenocystathionine. O-Succinyl-L-homoserine + L-Selenocysteine <=> L-Selenocystathionine + Succinate (R04946, EC 2.5.1.48). Catalysed by cystathionine gamma-synthase: metB.
- GA2 <=> Lactosylceramide. GA2 + H2O <=> Lactosylceramide + N-Acetyl-D-galactosamine (R03492, EC 3.2.1.52). Catalysed by hexosaminidase: CEQ48_07860, CEQ48_15795.
- 2',3'-Cyclic GMP <=> Guanosine 3'-phosphate. 2',3'-Cyclic GMP + H2O <=> Guanosine 3'-phosphate (R05135, EC 3.1.4.16). Catalysed by 2',3'-cyclic-nucleotide 2'-phosphodiesterase / 3'-nucleotidase: cpdB.
- Guanosine 3'-phosphate <=> Guanosine. Guanosine 3'-phosphate + H2O <=> Guanosine + Orthophosphate (R02148, EC 3.1.3.6). Catalysed by 2',3'-cyclic-nucleotide 2'-phosphodiesterase / 3'-nucleotidase: cpdB; 5'/3'-nucleotidase: CEQ48_16210.
- trans-3-Chloroallyl aldehyde <=> trans-3-Chloro-2-propene-1-ol. trans-3-Chloro-2-propene-1-ol + NAD+ <=> trans-3-Chloroallyl aldehyde + NADH + H+ (R05233, EC 1.1.1.1). Catalysed by S-(hydroxymethyl)glutathione dehydrogenase / alcohol dehydrogenase: CEQ48_14575; acetaldehyde dehydrogenase / alcohol dehydrogenase: CEQ48_08795.
- cis-3-Chloroallyl aldehyde <=> cis-3-Chloro-2-propene-1-ol. cis-3-Chloro-2-propene-1-ol + NAD+ <=> cis-3-Chloroallyl aldehyde + NADH + H+ (R05234, EC 1.1.1.1). Catalysed by S-(hydroxymethyl)glutathione dehydrogenase / alcohol dehydrogenase: CEQ48_14575; acetaldehyde dehydrogenase / alcohol dehydrogenase: CEQ48_08795.
- cis-2-Chloro-4-carboxymethylenebut-2-en-1,4-olide <=> 2-Chloromaleylacetate. cis-2-Chloro-4-carboxymethylenebut-2-en-1,4-olide + H2O <=> 2-Chloromaleylacetate (R05511, EC 3.1.1.45). Catalysed by carboxymethylenebutenolidase: CEQ48_15290.
- Reduced riboflavin <=> Riboflavin. Reduced riboflavin + NADP+ <=> Riboflavin + NADPH + H+ (R05707, EC 1.5.1.41). Catalysed by NAD(P)H-flavin reductase: CEQ48_17510.
- L-Allothreonine <=> Glycine. L-Allothreonine <=> Glycine + Acetaldehyde (R06171, EC 4.1.2.48). Catalysed by threonine aldolase: CEQ48_04590.
- (R)-Lipoate <=> Lipoyl-AMP. ATP + (R)-Lipoate <=> Diphosphate + Lipoyl-AMP (R07770, EC 6.3.1.20). Catalysed by lipoate---protein ligase: lplA.
- 4-Fluoromuconolactone <=> 2-Maleylacetate. 4-Fluoromuconolactone + H2O <=> 2-Maleylacetate + Hydrofluoric acid (R08121, EC 3.1.1.45). Catalysed by carboxymethylenebutenolidase: CEQ48_15290.
- N-Acetyl-D-galactosamine <=> N-Acetyl-D-galactosamine 6-phosphate. N-Acetyl-D-galactosamine + Protein N(pi)-phospho-L-histidine <=> N-Acetyl-D-galactosamine 6-phosphate + Protein histidine (R08366, EC 2.7.1.-). Catalysed by N-acetylgalactosamine PTS system EIIB component: CEQ48_13405; N-acetylgalactosamine PTS system EIID component: CEQ48_13395.
- N-Acetyl-D-galactosamine 6-phosphate <=> D-Galactosamine 6-phosphate. N-Acetyl-D-galactosamine 6-phosphate + H2O <=> D-Galactosamine 6-phosphate + Acetate (R05168, EC 3.5.1.-). Catalysed by N-acetylgalactosamine-6-phosphate deacetylase: nagA (CEQ48_13385).
- Reduced riboflavin <=> Riboflavin. Reduced riboflavin + NAD+ <=> Riboflavin + NADH + H+ (R09750, EC 1.5.1.41). Catalysed by NAD(P)H-flavin reductase: CEQ48_17510.
- (S)-2-Aminobutanoate <=> 2-Oxobutanoate. (S)-2-Aminobutanoate + 2-Oxoglutarate <=> 2-Oxobutanoate + L-Glutamate (R10991, EC 2.6.1.42). Catalysed by branched-chain amino acid aminotransferase: CEQ48_18795.
- (S)-2-Aminobutanoate <=> gamma-L-Glutamyl-L-2-aminobutyrate. ATP + L-Glutamate + (S)-2-Aminobutanoate <=> ADP + Orthophosphate + gamma-L-Glutamyl-L-2-aminobutyrate (R10993, EC 6.3.2.2). Catalysed by glutamate---cysteine ligase: CEQ48_16055.
- gamma-L-Glutamyl-L-2-aminobutyrate <=> Ophthalmate. ATP + gamma-L-Glutamyl-L-2-aminobutyrate + Glycine <=> ADP + Orthophosphate + Ophthalmate (R10994, EC 6.3.2.3). Catalysed by glutathione synthase: CEQ48_16470.
- (R)-Lipoate <=> Enzyme N6-(lipoyl)lysine. ATP + (R)-Lipoate + [Lipoyl-carrier protein]-L-lysine <=> Protein N6-(lipoyl)lysine + AMP + Diphosphate (R11143, EC 6.3.1.20). Catalysed by lipoate---protein ligase: lplA.
- Oxamate <=> Oxalate. Oxamate + H2O <=> Oxalate + Ammonia (R11617, EC 3.5.1.126). Catalysed by oxamate amidohydrolase: CEQ48_05380.
- H. pylori KDO2-lipid IVA <=> Stearoyl-KDO2-lipid IVA. Octadecanoyl-[acyl-carrier protein] + H. pylori KDO2-lipid IVA <=> Stearoyl-KDO2-lipid IVA + Acyl-carrier protein (R12193, EC 2.3.1.-). Catalysed by Kdo2-lipid IVA lauroyltransferase/acyltransferase: CEQ48_18055.
- Acyl-[acyl-carrier protein] <=> Acyl phosphate. Acyl-[acyl-carrier protein] + Orthophosphate <=> Acyl phosphate + Acyl-carrier protein (R12240, EC 2.3.1.274). Catalysed by phosphate acyltransferase: CEQ48_08850.
- (R)-Lipoate <=> Lipoylprotein. ATP + (R)-Lipoate + Glycine cleavage system H <=> Lipoylprotein + AMP + Diphosphate (R12433, EC 6.3.1.20). Catalysed by lipoate---protein ligase: lplA.
- Dihydrolipoate <=> Dihydrolipoyl-AMP. ATP + Dihydrolipoate <=> Dihydrolipoyl-AMP + Diphosphate (R12434). Catalysed by lipoate---protein ligase: lplA.
- Acyl-[acyl-carrier protein] + Malonyl-[acyl-carrier protein] <=> 3-Oxoacyl-[acyl-carrier protein] + CO2 + Acyl-carrier protein (R02768, EC 2.3.1.179, 2.3.1.41). Catalysed by 3-oxoacyl-[acyl-carrier-protein] synthase I: CEQ48_04355, CEQ48_08430; 3-oxoacyl-[acyl-carrier-protein] synthase II: CEQ48_04340, CEQ48_08875.

## Other genes on the map
- ccoN (CEQ48_11645): cytochrome c oxidase, cbb3-type subunit I [K00404; EC 7.1.1.9]
- ccoO (CEQ48_11650): cytochrome c oxidase cbb3-type subunit II [K00405]
- ccoP (CEQ48_11660): cytochrome c oxidase cbb3-type subunit III [K00406]
- petA (CEQ48_15980): ubiquinol-cytochrome c reductase iron-sulfur subunit [K00411; EC 7.1.1.8]
- CEQ48_09810: cytochrome bd-I oxidase subunit CydX [K00424; EC 7.1.1.7]
- atpA (CEQ48_18605): ATP synthase subunit alpha [K02111; EC 7.1.2.2, 7.2.2.1]
- atpD (CEQ48_18595): ATP synthase subunit beta [K02112; EC 7.1.2.2, 7.2.2.1]
- atpC (CEQ48_18590): F-type H+-transporting ATPase subunit epsilon [K02114]
- CEQ48_18600: F0F1 ATP synthase subunit gamma [K02115]
- CEQ48_02305: glucosamine-6-phosphate deaminase [K02564; EC 3.5.99.6]
- waaF (CEQ48_17940): lipopolysaccharide heptosyltransferase II [K02843; EC 2.4.99.24]
- torC (CEQ48_10605): trimethylamine-N-oxide reductase (cytochrome c), cytochrome c-type subunit TorC [K03532]
- CEQ48_06995: peptidoglycan glycosyltransferase FtsI [K03587; EC 3.4.16.4]
- CEQ48_09580: NADH dehydrogenase family protein [K03885; EC 1.6.5.9]
- mrcB (CEQ48_15850): penicillin-binding protein 1B [K05365; EC 2.4.99.28, 3.4.16.4]
- CEQ48_05840: penicillin-sensitive transpeptidase [K05366; EC 2.4.99.28, 3.4.16.4]
- mrdA (CEQ48_14145): penicillin-binding protein 2 [K05515; EC 3.4.16.4]
- CEQ48_01480: D-alanyl-D-alanine carboxypeptidase [K07258; EC 3.4.16.4]
- CEQ48_14160: D-alanyl-D-alanine carboxypeptidase [K07258; EC 3.4.16.4]
- CEQ48_15710: serine-type D-Ala-D-Ala carboxypeptidase [K07259; EC 3.4.16.4, 3.4.21.-]

The pathway described above: Metabolic pathways - Vibrio tarriae
KEGG pathway vti01100

## Modules complete in this genome
- Valine/isoleucine biosynthesis, pyruvate => valine / 2-oxobutanoate => isoleucine (M00019)
- Serine biosynthesis, glycerate-3P => serine (M00020)
- Cysteine biosynthesis, serine => cysteine (M00021)
- Shikimate pathway, phosphoenolpyruvate + erythrose-4P => chorismate (M00022)
- Tryptophan biosynthesis, chorismate => tryptophan (M00023)
- Riboflavin biosynthesis, plants and bacteria, GTP => riboflavin/FMN/FAD (M00125)
- Fumarate reductase, prokaryotes (M00150)
- Histidine biosynthesis, PRPP => histidine (M00026)
- Ornithine biosynthesis, glutamate => ornithine (M00028)
- Thiamine biosynthesis, prokaryotes, AIR (+ DXP/tyrosine) => TMP/TPP (M00127)
- De novo purine biosynthesis, PRPP + glutamine => IMP (M00048)
- Adenine ribonucleotide biosynthesis, IMP => ADP,ATP (M00049)
- Guanine ribonucleotide biosynthesis, IMP => GDP,GTP (M00050)
- De novo pyrimidine biosynthesis, glutamine (+ PRPP) => UMP (M00051)
- Pyrimidine ribonucleotide biosynthesis, UMP => UDP/UTP,CDP/CTP (M00052)
- Cytochrome c oxidase, cbb3-type (M00156)
- Deoxyribonucleotide biosynthesis, ADP/GDP/CDP/UDP => dATP/dGTP/dCTP/dUTP (M00053)
- beta-Oxidation, acyl-CoA synthesis (M00086)
- CMP-KDO biosynthesis, ribulose-5P => CMP-KDO (M00063)
- ADP-LDmanHep biosynthesis, sedoheptulose-7P => ADP-LDmanHep (M00064)
- C1-unit interconversion, prokaryotes (M00140)
- Cytochrome bd ubiquinol oxidase (M00153)
- Histidine degradation, histidine => N-formiminoglutamate => glutamate (M00045)
- Succinate dehydrogenase, prokaryotes (M00149)
- Citrate cycle, first carbon oxidation, oxaloacetate => 2-oxoglutarate (M00010)
- Citrate cycle, second carbon oxidation, 2-oxoglutarate => oxaloacetate (M00011)
- Glyoxylate cycle (M00012)
- Glycolysis, core module involving three-carbon compounds (M00002)
- Gluconeogenesis, oxaloacetate => fructose-6P (M00003)
- Pentose phosphate pathway (Pentose phosphate cycle) (M00004)
- PRPP biosynthesis, ribose-5P => PRPP (M00005)
- Pentose phosphate pathway, oxidative phase, glucose-6P => ribulose-5P (M00006)
- NAD biosynthesis, aspartate => quinolinate => NAD (M00115)
- Menaquinone biosynthesis, chorismate (+ polyprenyl-PP) => menaquinol (M00116)
- Ubiquinone biosynthesis, prokaryotes, chorismate (+ polyprenyl-PP) => ubiquinol (M00117)
- Glutathione biosynthesis, glutamate => glutathione (M00118)
- Pentose phosphate pathway, non-oxidative phase, fructose-6P => ribose-5P (M00007)
- Entner-Doudoroff pathway, glucose-6P => glyceraldehyde-3P + pyruvate (M00008)
- Citrate cycle (TCA cycle, Krebs cycle) (M00009)
- Proline biosynthesis, glutamate => proline (M00015)
- Lysine biosynthesis, succinyl-DAP pathway, aspartate => lysine (M00016)
- Methionine biosynthesis, aspartate => homoserine => methionine (M00017)
- Threonine biosynthesis, aspartate => homoserine => threonine (M00018)
- Coenzyme A biosynthesis, pantothenate => CoA (M00120)
- Heme biosynthesis, plants and bacteria, glutamate => heme (M00121)
- Cobalamin biosynthesis, cobyrinate a,c-diamide => cobalamin (M00122)
- Biotin biosynthesis, pimeloyl-ACP/CoA => biotin (M00123)
- Pyridoxal phosphate biosynthesis, erythrose-4P => pyridoxal-P (M00124)
- Assimilatory sulfate reduction, sulfate => H2S (M00176)
- Cytochrome bc1 complex respiratory unit (M00151)
- Ascorbate degradation, ascorbate => D-xylulose-5P (M00550)
- Glycine cleavage system (M00621)
- Galactose degradation, Leloir pathway, galactose => alpha-D-glucose-1P (M00632)
- UDP-Gal biosynthesis, Gal => UDP-Gal (M00554)
- Isoleucine biosynthesis, threonine => 2-oxobutanoate => isoleucine (M00570)
- F-type ATPase, prokaryotes and chloroplasts (M00157)
- Phosphate acetyltransferase-acetate kinase pathway, acetyl-CoA => acetate (M00579)
- Leucine biosynthesis, 2-oxoisovalerate => 2-oxoisocaproate (M00432)
- Fatty acid biosynthesis, initiation (M00082)
- Fatty acid biosynthesis, elongation (M00083)
- CAM (Crassulacean acid metabolism), dark (M00168)
- Pyruvate oxidation, pyruvate => acetyl-CoA (M00307)
- beta-Oxidation (M00087)
- Phosphatidylethanolamine (PE) biosynthesis, PA => PS => PE (M00093)
- Arginine biosynthesis, ornithine => arginine (M00844)
- Glycogen biosynthesis, glucose-1P => glycogen/starch (M00854)
- Lipoic acid biosynthesis, plants and bacteria, octanoyl-ACP => dihydrolipoyl-E2/H (M00881)
- Molybdenum cofactor biosynthesis, GTP => molybdenum cofactor (M00880)
- Proline degradation, proline => glutamate (M00970)
- UDP-GlcNAc biosynthesis, prokaryotes, Fru-6P => UDP-GlcNAc (M00909)
- Aerobactin biosynthesis, lysine => aerobactin (M00918)
- UDP-MurNAc biosynthesis, Fru-6P => UDP-MurNAc (M00995)
- PreQ1 biosynthesis, GTP => 7-Aminomethyl-7-deazaguanine (M00988)
- UDP-ManNAcA biosynthesis, UDP-GlcNAc => UDP-ManNAcA (M01014)
- Methylcitrate cycle (M00982)
